Pyruvate metabolism - Actinomyces sp. oral taxon 897
KEGG pathway acto00620
Organism: Actinomyces sp. oral taxon 897 (Prokaryotes > Bacteria > Actinomycetota > Actinomyces)
Derived from the reference map by orthology, which does not show that the pathway is active here.
Class: Metabolism > Carbohydrate metabolism

Phosphate acetyltransferase-acetate kinase pathway, acetyl-CoA => acetate (module M00579, complete in this genome)
1. Acetyl-CoA <=> Acetyl phosphate. Acetyl-CoA + Orthophosphate <=> CoA + Acetyl phosphate (R00230, EC 2.3.1.8). Catalysed by phosphate acetyltransferase: C3V41_00165.
2. Acetyl phosphate <=> Acetate. ATP + Acetate <=> ADP + Acetyl phosphate (R00315, EC 2.7.2.1). Catalysed by acetate kinase: C3V41_00160.

Further reactions
  Pyruvate + Thiamin diphosphate => 2-(alpha-Hydroxyethyl)thiamine diphosphate. Pyruvate + Thiamin diphosphate <=> 2-(alpha-Hydroxyethyl)thiamine diphosphate + CO2 (R00014, EC 1.2.4.1). Catalysed by pyruvate dehydrogenase E1 component: aceE (C3V41_04435).
  2-(alpha-Hydroxyethyl)thiamine diphosphate + Enzyme N6-(lipoyl)lysine <=> [Dihydrolipoyllysine-residue acetyltransferase] S-acetyldihydrolipoyllysine + Thiamin diphosphate (R03270, EC 1.2.4.1). Catalysed by pyruvate dehydrogenase E1 component: aceE.
  [Dihydrolipoyllysine-residue acetyltransferase] S-acetyldihydrolipoyllysine <=> Acetyl-CoA + Enzyme N6-(dihydrolipoyl)lysine. Acetyl-CoA + Enzyme N6-(dihydrolipoyl)lysine <=> CoA + [Dihydrolipoyllysine-residue acetyltransferase] S-acetyldihydrolipoyllysine (R02569, EC 2.3.1.12). Catalysed by pyruvate dehydrogenase E2 component (dihydrolipoyllysine-residue acetyltransferase): sucB (C3V41_04015).
  Pyruvate <=> Phosphoenolpyruvate. ATP + Pyruvate + Orthophosphate <=> AMP + Phosphoenolpyruvate + Diphosphate (R00206, EC 2.7.9.1). Catalysed by pyruvate, orthophosphate dikinase: C3V41_12655.
  Oxaloacetate <=> (S)-Malate. (S)-Malate + NAD+ <=> Oxaloacetate + NADH + H+ (R00342, EC 1.1.1.37). Catalysed by malate dehydrogenase: C3V41_01430.
  Phosphoenolpyruvate => Pyruvate. ATP + Pyruvate <=> ADP + Phosphoenolpyruvate (R00200, EC 2.7.1.40). Catalysed by pyruvate kinase: pyk (C3V41_03790).
  Acetyl phosphate => Acetate. Acetyl phosphate + H2O <=> Acetate + Orthophosphate (R00317, EC 3.6.1.7). Catalysed by acylphosphatase: C3V41_05110.
  Acetyl-CoA + Formate <=> Pyruvate. Acetyl-CoA + Formate <=> CoA + Pyruvate (R00212, EC 2.3.1.54). Catalysed by formate C-acetyltransferase: C3V41_03980.
  (S)-Malate <=> Pyruvate. (S)-Malate + NAD+ <=> Pyruvate + CO2 + NADH + H+ (R00214, EC 1.1.1.38). Catalysed by malate dehydrogenase (oxaloacetate-decarboxylating): C3V41_06260, C3V41_08015.
  Acetyl-CoA => Malonyl-CoA. ATP + Acetyl-CoA + HCO3- <=> ADP + Orthophosphate + Malonyl-CoA (R00742, EC 6.4.1.2). Catalysed by acetyl-CoA/propionyl-CoA/long-chain acyl-CoA carboxylase, biotin carboxylase, biotin carboxyl carrier protein: C3V41_03495.
  Acetyl-CoA => alpha-Isopropylmalate. alpha-Isopropylmalate + CoA <=> Acetyl-CoA + 3-Methyl-2-oxobutanoic acid + H2O (R01213, EC 2.3.3.13). Catalysed by 2-isopropylmalate synthase: leuA (C3V41_02705).
  Phosphoenolpyruvate => Pyruvate. Nucleoside triphosphate + Pyruvate <=> NDP + Phosphoenolpyruvate (R02320, EC 2.7.1.40). Catalysed by pyruvate kinase: pyk.
  Oxaloacetate <=> Phosphoenolpyruvate. Diphosphate + Oxaloacetate <=> Orthophosphate + Phosphoenolpyruvate + CO2 (R00346, EC 4.1.1.38). Catalysed by phosphoenolpyruvate carboxykinase (diphosphate): C3V41_09665.
  Oxaloacetate <=> Phosphoenolpyruvate. GTP + Oxaloacetate <=> GDP + Phosphoenolpyruvate + CO2 (R00431, EC 4.1.1.32). Catalysed by phosphoenolpyruvate carboxykinase (GTP): C3V41_01260, C3V41_11370.
  Oxaloacetate <=> Phosphoenolpyruvate. ITP + Oxaloacetate <=> IDP + Phosphoenolpyruvate + CO2 (R00726, EC 4.1.1.32). Catalysed by phosphoenolpyruvate carboxykinase (GTP): C3V41_01260, C3V41_11370.
  (S)-Malate <=> Fumarate. (S)-Malate <=> Fumarate + H2O (R01082, EC 4.2.1.2). Catalysed by fumarate hydratase, class II: fumC (C3V41_05850).
  (S)-Lactate => Pyruvate. (S)-Lactate + 2 Ferricytochrome c <=> Pyruvate + 2 Ferrocytochrome c + 2 H+ (R00196, EC 1.1.2.3). Catalysed by L-lactate dehydrogenase (cytochrome): C3V41_01255.
  (S)-Lactate <=> Pyruvate. (S)-Lactate + NAD+ <=> Pyruvate + NADH + H+ (R00703, EC 1.1.1.27). Catalysed by L-lactate dehydrogenase: C3V41_04825.
  (R)-S-Lactoylglutathione => (R)-Lactate. (R)-S-Lactoylglutathione + H2O <=> Glutathione + (R)-Lactate (R01736, EC 3.1.2.6). Catalysed by hydroxyacylglutathione hydrolase: C3V41_02580.
  (R)-S-Lactoylglutathione <=> Methylglyoxal. (R)-S-Lactoylglutathione <=> Glutathione + Methylglyoxal (R02530, EC 4.4.1.5). Catalysed by lactoylglutathione lyase: C3V41_05810.

Modules complete in this genome
  Phosphate acetyltransferase-acetate kinase pathway, acetyl-CoA => acetate (M00579)
